Pathway: Degradation of aromatic compounds - Turicibacter sp. KK003
KEGG pathway tuk01220
Organism: Turicibacter sp. KK003 (Prokaryotes > Bacteria > other Bacillota > Turicibacter)
Projected from a reference pathway through KEGG orthologs, so not all of it need apply to this organism.
Only part of this genome's gene assignments is listed here.
Class: Pathway map

Reactions
  Acetaldehyde => Acetyl-CoA. Acetaldehyde + CoA + NAD+ <=> Acetyl-CoA + NADH + H+ (R00228, EC 1.2.1.10). Catalysed by acetaldehyde dehydrogenase / alcohol dehydrogenase: adhE (VXM77_01235), adhE (VXM77_08420).
  1-Hydroxymethylnaphthalene => 1-Naphthaldehyde. 1-Hydroxymethylnaphthalene + NAD+ <=> 1-Naphthaldehyde + NADH + H+ (R06917, EC 1.1.1.1). Catalysed by acetaldehyde dehydrogenase / alcohol dehydrogenase: adhE.
  (2-Naphthyl)methanol => 2-Naphthaldehyde. (2-Naphthyl)methanol + NAD+ <=> 2-Naphthaldehyde + NADH + H+ (R06927, EC 1.1.1.1). Catalysed by acetaldehyde dehydrogenase / alcohol dehydrogenase: adhE.
